# Carbon fixation pathways in prokaryotes - Streptococcus pneumoniae SPN034183 (serotype 3)
KEGG pathway spnu00720
Organism: Streptococcus pneumoniae SPN034183 (serotype 3) (Prokaryotes > Bacteria > Bacilli > Streptococcus)
The steps and any description are KEGG's general ones. This genome's genes are matched to them by orthology.
Class: Metabolism > Energy metabolism

Carbon fixation is an important pathway for autotrophs living in various environments. Plants and cyanobacteria fix CO2 as organic compounds using solar energy mainly by the reductive pentose phosphate cycle (also called Calvin cycle, Calvin-Benson cycle, or Calvin-Benson-Bassham cycle). There are, at least, five additional carbon fixation pathways known to exist in autotrophic bacteria and archaea, which differ in reducing compounds, energy source, and oxygen sensitivity of enzymes. (i) The reductive citric acid cycle (Arnon-Buchanan cycle) is found in microaerophiles and anaerobes, such as green sulfur bacteria. In one complete turn of this cycle, four molecules of CO2 are fixed by the enzymes that are sensitive to oxygen, resulting in the production of one molecule of oxaloacetate, which is itself an intermediate of the cycle. (ii) The reductive acetyl-CoA pathway (Wood-Ljungdahl pathway) is found in strictly anaerobic bacteria and archaea (Proteobacteria, Planctomycetes, Spirochaetes, and Euryarchaeota), some of which are methane-forming. A bifunctional enzyme, carbon monoxide dehydrogenase/acetyl-CoA synthase, catalyzes the reactions from CO2 to CO and from CO2 to a methyl group, and then to generate acetyl-CoA. (iii) The 3-hydroxypropionate bicycle is found in some green non-sulphur bacteria of the family Chloroflexaceae. In one complete turn of this bicycle, three molecules of bicarbonate are converted into one molecule of pyruvate. In addition, this bicycle provides the secondary benefit of useful intermediates for biosynthesis: acetyl-CoA, glyoxylate, and succinyl-CoA. (iv) The hydroxypropionate-hydroxybutyrate cycle is found in aerobic Crenarchaeota, Acidianus, Metallosphaera, and Sulfolobales. Some of the intermediates and the carboxylation reactions are the same as in the 3-hydroxypropionate bicycle. One complete turn of this cycle generates two molecules of acetyl-CoA, one of which is reutilized in the the cycle and the other is removed for cell material biosynthesis. (v) The dicarboxylate-hydroxybutyrate cycle was named after its intermediates: succinate (a kind of dicarboxylate) and hydroxybutyrate. This cycle has been found only in Ignicoccus hospitals, a strictly anaerobic hyperthermophilic archaea. Recent genome study suggests that this cycle may exist in Desulfurococcales (to which Ignicoccus belongs) and Thermoproteales (a taxon close to the origin of archaea). The first half of the cycle, from acetyl-CoA to succinate-CoA, corresponds to the reductive citric acid cycle and the latter half of the cycle, from succinate-CoA to two molecules of acetyl-CoA, corresponds to the hydroxypropionate-hydroxybutyrate cycle.

## Phosphate acetyltransferase-acetate kinase pathway, acetyl-CoA => acetate (module M00579, complete in this genome)
1. Acetyl-CoA <=> Acetyl phosphate. Acetyl-CoA + Orthophosphate <=> CoA + Acetyl phosphate (R00230, EC 2.3.1.8). Catalysed by phosphate acetyltransferase: pta (SPN034183_10090).
2. Acetyl phosphate <=> Acetate. ATP + Acetate <=> ADP + Acetyl phosphate (R00315, EC 2.7.2.1). Catalysed by acetate kinase: ackA (SPN034183_18040).

## Further reactions
- Acetyl-CoA => Malonyl-CoA. ATP + Acetyl-CoA + HCO3- <=> ADP + Orthophosphate + Malonyl-CoA (R00742, EC 6.4.1.2). Catalysed by acetyl-CoA carboxylase, biotin carboxylase subunit: accC (SPN034183_04170); acetyl-CoA carboxylase carboxyl transferase subunit alpha: accA (SPN034183_04190); acetyl-CoA carboxylase carboxyl transferase subunit beta: accD (SPN034183_04180); acetyl-CoA carboxylase biotin carboxyl carrier protein: fabE (SPN034183_04150).
- Phosphoenolpyruvate => Oxaloacetate. Orthophosphate + Oxaloacetate <=> H2O + Phosphoenolpyruvate + CO2 (R00345, EC 4.1.1.31). Catalysed by phosphoenolpyruvate carboxylase: ppc (SPN034183_09790).
- Formate + Tetrahydrofolate => 10-Formyltetrahydrofolate. Tetrahydrofolate + Formate + ATP <=> ADP + Orthophosphate + 10-Formyltetrahydrofolate (R00943, EC 6.3.4.3). Catalysed by formate--tetrahydrofolate ligase: fhs1 (SPN034183_10990).
- 10-Formyltetrahydrofolate => 5,10-Methenyltetrahydrofolate. 5,10-Methenyltetrahydrofolate + H2O <=> 10-Formyltetrahydrofolate + H+ (R01655, EC 3.5.4.9). Catalysed by methylenetetrahydrofolate dehydrogenase (NADP+) / methenyltetrahydrofolate cyclohydrolase: folD (SPN034183_07410).
- 5,10-Methenyltetrahydrofolate => 5,10-Methylenetetrahydrofolate. 5,10-Methylenetetrahydrofolate + NADP+ <=> 5,10-Methenyltetrahydrofolate + NADPH (R01220, EC 1.5.1.5). Catalysed by methylenetetrahydrofolate dehydrogenase (NADP+) / methenyltetrahydrofolate cyclohydrolase: folD.
- 5,10-Methylenetetrahydrofolate => 5-Methyltetrahydrofolate. 5-Methyltetrahydrofolate + NAD+ <=> 5,10-Methylenetetrahydrofolate + NADH + H+ (R07168, EC 1.5.1.54). Catalysed by methylenetetrahydrofolate reductase (NADH): metF (SPN034183_05410).

## Compounds on the reference map, across all species
CO2; Pyruvate; Acetyl-CoA; 2-Oxoglutarate; Acetate; Oxaloacetate; Succinate; Glyoxylate; Formate; Phosphoenolpyruvate; Malonyl-CoA; Succinyl-CoA; Propanoyl-CoA; Tetrahydrofolate; Fumarate; 5,10-Methylenetetrahydrofolate; (S)-Malate; Citrate; 3-Oxopropanoate; Acetyl phosphate; Succinate semialdehyde; 10-Formyltetrahydrofolate; CO; HCO3-; Isocitrate; Acetoacetyl-CoA; cis-Aconitate; 5-Methyltetrahydrofolate; 5,10-Methenyltetrahydrofolate; (3S)-Citryl-CoA; (S)-Methylmalonyl-CoA; Crotonoyl-CoA; Propenoyl-CoA; 4-Hydroxybutanoic acid; (3S)-Citramalyl-CoA; 3-Hydroxypropanoate; (S)-3-Hydroxybutanoyl-CoA; (R)-Methylmalonyl-CoA; L-Malyl-CoA; 3-Hydroxypropionyl-CoA; L-erythro-3-Methylmalyl-CoA; 2-Methylfumaryl-CoA; 4-Hydroxybutyryl-CoA; 3-Methylfumaryl-CoA

## Modules complete in this genome
- Phosphate acetyltransferase-acetate kinase pathway, acetyl-CoA => acetate (M00579)

## Related pathways
- Carbon fixation by Calvin cycle
